One subsystem of Path2Models BMID000000142706, a genome-scale metabolic model of Lactococcus lactis subsp. lactis (strain CV56): 1 reaction and 2 genes.
The model assigns no subsystems; reactions are grouped by the KEGG pathway of their KEGG reaction, so a group may be only a fragment of its pathway. Arrows are two-way because the pipeline did not curate directions.

1. butanoyl-CoA:acetyl-CoA C-butanoyltransferase, EC 2.3.1.155, 2.3.1.16, 2.3.1.9
   CoA + 3-oxohexanoyl-CoA <=> acetyl-CoA(4-) + butanoyl-CoA  (intracellular)
   Genes: CVCAS_1479 or CVCAS_1716
   KEGG R01177

Subsystem: Fatty acid elongation